158879.11 (emmamglass/PATHGENN): staphyloxanthin biosynthesis
Organism: Staphylococcus aureus subsp. aureus N315
3 reactions and 1 gene.
The model file names no subsystems; reactions are grouped by the subsystem or pathway that their identifiers have in BiGG, VMH, KEGG or MetaCyc, so a group may be only a fragment of its pathway.
Identifiers like sau:SA2348 are KEGG genes, often of other species, which seem to stand in for this genome's matching genes.

reaction | equation | compartment | EC | gene rule | PMID
4,4'-Diapophytoene:Fad Oxidoreductase | FADH2 + 4,4'-Diaponeurosporene -> (6E,8E,10E,12E,14E,16E,18E)-2,6,10,15,19,23-hexamethyltetracosa-2,6,8,10,12,14,16,18,22-nonaene + FAD | cytosol | 1.3.8.2 | sau:SA2348 | -
4,4'-Diapophytoene:Fad Oxidoreductase | (6E,8E,10E,12E,14E,16E,18E)-2,6,10,15,19,23-hexamethyltetracosa-2,6,8,10,12,14,16,18,22-nonaene + FADH2 -> FAD + (6E,8E,10E,12E,14E,18E)-2,6,10,15,19,23-hexamethyltetracosa-2,6,8,10,12,14,18,22-octaene | cytosol | 1.3.8.2 | sau:SA2348 | -
4,4'-Diapophytoene:Fad Oxidoreductase | (6E,8E,10E,12E,14E,18E)-2,6,10,15,19,23-hexamethyltetracosa-2,6,8,10,12,14,18,22-octaene + FADH2 -> Dehydrosqualene + FAD | cytosol | 1.3.8.2 | sau:SA2348 | -